G3M19 (sirno/niche_expansion_data): Glycine, serine and threonine metabolism
Organism: an organism or community that the file does not name
4 reactions and 5 genes.
The model file names no subsystems; reactions are grouped by the subsystem or pathway that their identifiers have in BiGG, VMH, KEGG or MetaCyc, so a group may be only a fragment of its pathway.

- Betaine aldehyde + H2O + NAD+ → Glycine betaine + 2 H+ + NADH in the cytosol. Betaine-aldehyde dehydrogenase (EC 1.2.1.8), encoded by SEED_fig_6666666_304746_peg_597 or SEED_fig_6666666_304746_peg_840.
- Glycine + H+ + Lipoylprotein → CO2 + S Aminomethyldihydrolipoylprotein in the cytosol. Glycine-cleavage complex (EC 1.4.4.2), encoded by SEED_fig_6666666_304746_peg_1293 or SEED_fig_6666666_304746_peg_2030.
- NAD+ + Dihydrolipoyl carrier protein LarG → H+ + NADH + Lipoyl carrier protein LarG in the cytosol. Dihydrolipoamide dehydrogenase, encoded by SEED_fig_6666666_304746_peg_1293 or SEED_fig_6666666_304746_peg_2658.
- 2-Oxobutanoate + CoA + NAD+ → CO2 + NADH + Propanoyl-CoA in the cytosol. 2-Oxobutanoate dehydrogenase, cytosolic, encoded by SEED_fig_6666666_304746_peg_1293 or SEED_fig_6666666_304746_peg_2658.